BOFsensitivity_Pt (jdtibochab/sensitivityAnalysis): Triacylglycerol biosynthesis (part 11 of 11)
Organism: Phaeodactylum tricornutum CCAP 1055/1
1121 reactions and 6 genes.

1019. Phospholipid: diacylglycerol acyltransferase (20:5(5Z,8Z,11Z,14Z,17Z)/20:5(5Z,8Z,11Z,14Z,17Z)/20:4(5Z,8Z,11Z,14Z))
   1,2-Diacyl-sn-glycerol(20:5(5Z,8Z,11Z,14Z,17Z)/20:5(5Z,8Z,11Z,14Z,17Z)) + Phosphatidylethanolamine(18:1(9Z)/20:4(5Z,8Z,11Z,14Z)) → 1-Acyl-sn-glycero-3-phosphoethanolamine (n-C18:1) + Triacylglycerol (20:5(5Z,8Z,11Z,14Z,17Z)/20:5(5Z,8Z,11Z,14Z,17Z)/20:4(5Z,8Z,11Z,14Z))  (cytosol)
   Genes: PHATRDRAFT_49702

1020. Phospholipid: diacylglycerol acyltransferase (20:5(5Z,8Z,11Z,14Z,17Z)/20:5(5Z,8Z,11Z,14Z,17Z)/20:4(5Z,8Z,11Z,14Z))
   1,2-Diacyl-sn-glycerol(20:5(5Z,8Z,11Z,14Z,17Z)/20:5(5Z,8Z,11Z,14Z,17Z)) + Phosphatidylethanolamine(20:5(5Z,8Z,11Z,14Z,17Z)/20:4(5Z,8Z,11Z,14Z)) → 1-20:5(5Z,8Z,11Z,14Z,17Z)-2-lysophosphatidylethanolamine + Triacylglycerol (20:5(5Z,8Z,11Z,14Z,17Z)/20:5(5Z,8Z,11Z,14Z,17Z)/20:4(5Z,8Z,11Z,14Z))  (cytosol)
   Genes: PHATRDRAFT_49702

1021. Phospholipid: diacylglycerol acyltransferase (20:5(5Z,8Z,11Z,14Z,17Z)/20:5(5Z,8Z,11Z,14Z,17Z)/20:4(5Z,8Z,11Z,14Z))
   1,2-Diacyl-sn-glycerol(20:5(5Z,8Z,11Z,14Z,17Z)/20:5(5Z,8Z,11Z,14Z,17Z)) + Phosphatidylethanolamine(22:6(4Z,7Z,10Z,13Z,16Z,19Z)/20:4(5Z,8Z,11Z,14Z)) → 1-22:6(4Z,7Z,10Z,13Z,16Z,19Z)-2-lysophosphatidylethanolamine + Triacylglycerol (20:5(5Z,8Z,11Z,14Z,17Z)/20:5(5Z,8Z,11Z,14Z,17Z)/20:4(5Z,8Z,11Z,14Z))  (cytosol)
   Genes: PHATRDRAFT_49702

1022. Phospholipid: diacylglycerol acyltransferase (20:5(5Z,8Z,11Z,14Z,17Z)/20:5(5Z,8Z,11Z,14Z,17Z)/20:5(5Z,8Z,11Z,14Z,17Z))
   1,2-Diacyl-sn-glycerol(20:5(5Z,8Z,11Z,14Z,17Z)/20:5(5Z,8Z,11Z,14Z,17Z)) + Phosphatidylcholine(14:0/20:5(5Z,8Z,11Z,14Z,17Z)) → 1-14:0-2-lysophosphatidylcholine + Triacylglycerol (20:5(5Z,8Z,11Z,14Z,17Z)/20:5(5Z,8Z,11Z,14Z,17Z)/20:5(5Z,8Z,11Z,14Z,17Z))  (cytosol)
   Genes: PHATRDRAFT_49702

1023. Phospholipid: diacylglycerol acyltransferase (20:5(5Z,8Z,11Z,14Z,17Z)/20:5(5Z,8Z,11Z,14Z,17Z)/20:5(5Z,8Z,11Z,14Z,17Z))
   1,2-Diacyl-sn-glycerol(20:5(5Z,8Z,11Z,14Z,17Z)/20:5(5Z,8Z,11Z,14Z,17Z)) + Phosphatidylcholine(16:0/20:5(5Z,8Z,11Z,14Z,17Z)) → 1-16:0-2-lysophosphatidylcholine + Triacylglycerol (20:5(5Z,8Z,11Z,14Z,17Z)/20:5(5Z,8Z,11Z,14Z,17Z)/20:5(5Z,8Z,11Z,14Z,17Z))  (cytosol)
   Genes: PHATRDRAFT_49702

1024. Phospholipid: diacylglycerol acyltransferase (20:5(5Z,8Z,11Z,14Z,17Z)/20:5(5Z,8Z,11Z,14Z,17Z)/20:5(5Z,8Z,11Z,14Z,17Z))
   1,2-Diacyl-sn-glycerol(20:5(5Z,8Z,11Z,14Z,17Z)/20:5(5Z,8Z,11Z,14Z,17Z)) + Phosphatidylcholine(16:1(9Z)/20:5(5Z,8Z,11Z,14Z,17Z)) → 1-16:1(9Z)-2-lysophosphatidylcholine + Triacylglycerol (20:5(5Z,8Z,11Z,14Z,17Z)/20:5(5Z,8Z,11Z,14Z,17Z)/20:5(5Z,8Z,11Z,14Z,17Z))  (cytosol)
   Genes: PHATRDRAFT_49702

1025. Phospholipid: diacylglycerol acyltransferase (20:5(5Z,8Z,11Z,14Z,17Z)/20:5(5Z,8Z,11Z,14Z,17Z)/20:5(5Z,8Z,11Z,14Z,17Z))
   1,2-Diacyl-sn-glycerol(20:5(5Z,8Z,11Z,14Z,17Z)/20:5(5Z,8Z,11Z,14Z,17Z)) + Phosphatidylcholine(18:0/20:5(5Z,8Z,11Z,14Z,17Z)) → 1-18:0-2-lysophosphatidylcholine + Triacylglycerol (20:5(5Z,8Z,11Z,14Z,17Z)/20:5(5Z,8Z,11Z,14Z,17Z)/20:5(5Z,8Z,11Z,14Z,17Z))  (cytosol)
   Genes: PHATRDRAFT_49702

1026. Phospholipid: diacylglycerol acyltransferase (20:5(5Z,8Z,11Z,14Z,17Z)/20:5(5Z,8Z,11Z,14Z,17Z)/20:5(5Z,8Z,11Z,14Z,17Z))
   1,2-Diacyl-sn-glycerol(20:5(5Z,8Z,11Z,14Z,17Z)/20:5(5Z,8Z,11Z,14Z,17Z)) + Phosphatidylcholine(18:1(9Z)/20:5(5Z,8Z,11Z,14Z,17Z)) → 1-18:1(9Z)-2-lysophosphatidylcholine + Triacylglycerol (20:5(5Z,8Z,11Z,14Z,17Z)/20:5(5Z,8Z,11Z,14Z,17Z)/20:5(5Z,8Z,11Z,14Z,17Z))  (cytosol)
   Genes: PHATRDRAFT_49702

1027. Phospholipid: diacylglycerol acyltransferase (20:5(5Z,8Z,11Z,14Z,17Z)/20:5(5Z,8Z,11Z,14Z,17Z)/20:5(5Z,8Z,11Z,14Z,17Z))
   1,2-Diacyl-sn-glycerol(20:5(5Z,8Z,11Z,14Z,17Z)/20:5(5Z,8Z,11Z,14Z,17Z)) + Phosphatidylcholine(20:5(5Z,8Z,11Z,14Z,17Z)/20:5(5Z,8Z,11Z,14Z,17Z)) → 1-20:5(5Z,8Z,11Z,14Z,17Z)-2-lysophosphatidylcholine + Triacylglycerol (20:5(5Z,8Z,11Z,14Z,17Z)/20:5(5Z,8Z,11Z,14Z,17Z)/20:5(5Z,8Z,11Z,14Z,17Z))  (cytosol)
   Genes: PHATRDRAFT_49702

1028. Phospholipid: diacylglycerol acyltransferase (20:5(5Z,8Z,11Z,14Z,17Z)/20:5(5Z,8Z,11Z,14Z,17Z)/20:5(5Z,8Z,11Z,14Z,17Z))
   1,2-Diacyl-sn-glycerol(20:5(5Z,8Z,11Z,14Z,17Z)/20:5(5Z,8Z,11Z,14Z,17Z)) + Phosphatidylcholine(22:6(4Z,7Z,10Z,13Z,16Z,19Z)/20:5(5Z,8Z,11Z,14Z,17Z)) → 1-22:6(4Z,7Z,10Z,13Z,16Z,19Z)-2-lysophosphatidylcholine + Triacylglycerol (20:5(5Z,8Z,11Z,14Z,17Z)/20:5(5Z,8Z,11Z,14Z,17Z)/20:5(5Z,8Z,11Z,14Z,17Z))  (cytosol)
   Genes: PHATRDRAFT_49702

1029. Phospholipid: diacylglycerol acyltransferase (20:5(5Z,8Z,11Z,14Z,17Z)/20:5(5Z,8Z,11Z,14Z,17Z)/20:5(5Z,8Z,11Z,14Z,17Z))
   1,2-Diacyl-sn-glycerol(20:5(5Z,8Z,11Z,14Z,17Z)/20:5(5Z,8Z,11Z,14Z,17Z)) + Phosphatidylcholine(18:2(9Z,12Z)/20:5(5Z,8Z,11Z,14Z,17Z)) → 1-18:2(9Z,12Z)-2-lysophosphatidylcholine + Triacylglycerol (20:5(5Z,8Z,11Z,14Z,17Z)/20:5(5Z,8Z,11Z,14Z,17Z)/20:5(5Z,8Z,11Z,14Z,17Z))  (cytosol)
   Genes: PHATRDRAFT_49702

1030. Phospholipid: diacylglycerol acyltransferase (20:5(5Z,8Z,11Z,14Z,17Z)/20:5(5Z,8Z,11Z,14Z,17Z)/20:5(5Z,8Z,11Z,14Z,17Z))
   1,2-Diacyl-sn-glycerol(20:5(5Z,8Z,11Z,14Z,17Z)/20:5(5Z,8Z,11Z,14Z,17Z)) + Phosphatidylethanolamine(14:0/20:5(5Z,8Z,11Z,14Z,17Z)) → 1-Acyl-sn-glycero-3-phosphoethanolamine (n-C14:0) + Triacylglycerol (20:5(5Z,8Z,11Z,14Z,17Z)/20:5(5Z,8Z,11Z,14Z,17Z)/20:5(5Z,8Z,11Z,14Z,17Z))  (cytosol)
   Genes: PHATRDRAFT_49702

1031. Phospholipid: diacylglycerol acyltransferase (20:5(5Z,8Z,11Z,14Z,17Z)/20:5(5Z,8Z,11Z,14Z,17Z)/20:5(5Z,8Z,11Z,14Z,17Z))
   1,2-Diacyl-sn-glycerol(20:5(5Z,8Z,11Z,14Z,17Z)/20:5(5Z,8Z,11Z,14Z,17Z)) + Phosphatidylethanolamine(16:0/20:5(5Z,8Z,11Z,14Z,17Z)) → 1-Acyl-sn-glycero-3-phosphoethanolamine (n-C16:0) + Triacylglycerol (20:5(5Z,8Z,11Z,14Z,17Z)/20:5(5Z,8Z,11Z,14Z,17Z)/20:5(5Z,8Z,11Z,14Z,17Z))  (cytosol)
   Genes: PHATRDRAFT_49702

1032. Phospholipid: diacylglycerol acyltransferase (20:5(5Z,8Z,11Z,14Z,17Z)/20:5(5Z,8Z,11Z,14Z,17Z)/20:5(5Z,8Z,11Z,14Z,17Z))
   1,2-Diacyl-sn-glycerol(20:5(5Z,8Z,11Z,14Z,17Z)/20:5(5Z,8Z,11Z,14Z,17Z)) + Phosphatidylethanolamine(16:1(9Z)/20:5(5Z,8Z,11Z,14Z,17Z)) → 1-Acyl-sn-glycero-3-phosphoethanolamine (n-C16:1) + Triacylglycerol (20:5(5Z,8Z,11Z,14Z,17Z)/20:5(5Z,8Z,11Z,14Z,17Z)/20:5(5Z,8Z,11Z,14Z,17Z))  (cytosol)
   Genes: PHATRDRAFT_49702

1033. Phospholipid: diacylglycerol acyltransferase (20:5(5Z,8Z,11Z,14Z,17Z)/20:5(5Z,8Z,11Z,14Z,17Z)/20:5(5Z,8Z,11Z,14Z,17Z))
   1,2-Diacyl-sn-glycerol(20:5(5Z,8Z,11Z,14Z,17Z)/20:5(5Z,8Z,11Z,14Z,17Z)) + Phosphatidylethanolamine(18:0/20:5(5Z,8Z,11Z,14Z,17Z)) → 1-Acyl-sn-glycero-3-phosphoethanolamine (n-C18:0) + Triacylglycerol (20:5(5Z,8Z,11Z,14Z,17Z)/20:5(5Z,8Z,11Z,14Z,17Z)/20:5(5Z,8Z,11Z,14Z,17Z))  (cytosol)
   Genes: PHATRDRAFT_49702

1034. Phospholipid: diacylglycerol acyltransferase (20:5(5Z,8Z,11Z,14Z,17Z)/20:5(5Z,8Z,11Z,14Z,17Z)/20:5(5Z,8Z,11Z,14Z,17Z))
   1,2-Diacyl-sn-glycerol(20:5(5Z,8Z,11Z,14Z,17Z)/20:5(5Z,8Z,11Z,14Z,17Z)) + Phosphatidylethanolamine(18:1(9Z)/20:5(5Z,8Z,11Z,14Z,17Z)) → 1-Acyl-sn-glycero-3-phosphoethanolamine (n-C18:1) + Triacylglycerol (20:5(5Z,8Z,11Z,14Z,17Z)/20:5(5Z,8Z,11Z,14Z,17Z)/20:5(5Z,8Z,11Z,14Z,17Z))  (cytosol)
   Genes: PHATRDRAFT_49702

1035. Phospholipid: diacylglycerol acyltransferase (20:5(5Z,8Z,11Z,14Z,17Z)/20:5(5Z,8Z,11Z,14Z,17Z)/20:5(5Z,8Z,11Z,14Z,17Z))
   1,2-Diacyl-sn-glycerol(20:5(5Z,8Z,11Z,14Z,17Z)/20:5(5Z,8Z,11Z,14Z,17Z)) + Phosphatidylethanolamine(20:5(5Z,8Z,11Z,14Z,17Z)/20:5(5Z,8Z,11Z,14Z,17Z)) → 1-20:5(5Z,8Z,11Z,14Z,17Z)-2-lysophosphatidylethanolamine + Triacylglycerol (20:5(5Z,8Z,11Z,14Z,17Z)/20:5(5Z,8Z,11Z,14Z,17Z)/20:5(5Z,8Z,11Z,14Z,17Z))  (cytosol)
   Genes: PHATRDRAFT_49702

1036. Phospholipid: diacylglycerol acyltransferase (20:5(5Z,8Z,11Z,14Z,17Z)/20:5(5Z,8Z,11Z,14Z,17Z)/20:5(5Z,8Z,11Z,14Z,17Z))
   1,2-Diacyl-sn-glycerol(20:5(5Z,8Z,11Z,14Z,17Z)/20:5(5Z,8Z,11Z,14Z,17Z)) + Phosphatidylethanolamine(22:6(4Z,7Z,10Z,13Z,16Z,19Z)/20:5(5Z,8Z,11Z,14Z,17Z)) → 1-22:6(4Z,7Z,10Z,13Z,16Z,19Z)-2-lysophosphatidylethanolamine + Triacylglycerol (20:5(5Z,8Z,11Z,14Z,17Z)/20:5(5Z,8Z,11Z,14Z,17Z)/20:5(5Z,8Z,11Z,14Z,17Z))  (cytosol)
   Genes: PHATRDRAFT_49702

1037. Phospholipid: diacylglycerol acyltransferase (20:5(5Z,8Z,11Z,14Z,17Z)/20:5(5Z,8Z,11Z,14Z,17Z)/20:5(5Z,8Z,11Z,14Z,17Z))
   1,2-Diacyl-sn-glycerol(20:5(5Z,8Z,11Z,14Z,17Z)/20:5(5Z,8Z,11Z,14Z,17Z)) + Phosphatidylethanolamine(18:2(9Z,12Z)/20:5(5Z,8Z,11Z,14Z,17Z)) → 1-18:2(9Z,12Z)-2-lysophosphatidylethanolamine + Triacylglycerol (20:5(5Z,8Z,11Z,14Z,17Z)/20:5(5Z,8Z,11Z,14Z,17Z)/20:5(5Z,8Z,11Z,14Z,17Z))  (cytosol)
   Genes: PHATRDRAFT_49702

1038. Acyl-ACP: diacylglycerol acyltransferase (16:1(9Z)/16:0/18:1(9Z))
   Cis-octadec-11-enoyl-[acyl-carrier protein] (n-C18:1) + 1,2-Diacyl-sn-glycerol(16:1(9Z)/16:0) → Acyl carrier protein + Triacylglycerol (16:1(9Z)/16:0/18:1(9Z))  (chloroplast)
   Genes: PHATRDRAFT_43469

1039. Acyl-ACP: diacylglycerol acyltransferase (16:1(9Z)/16:1(9Z)/16:0)
   Palmitoyl-ACP (n-C16:0ACP) + 1,2-Diacyl-sn-glycerol (dihexadec-9-enoyl, n-C16:1) → Acyl carrier protein + Triacylglycerol (16:1(9Z)/16:1(9Z)/16:0)  (chloroplast)
   Genes: PHATRDRAFT_43469

1040. Acyl-ACP: diacylglycerol acyltransferase (16:1(9Z)/16:1(9Z)/16:1(9Z))
   Cis-hexadec-9-enoyl-[acyl-carrier protein] (n-C16:1) + 1,2-Diacyl-sn-glycerol (dihexadec-9-enoyl, n-C16:1) → Acyl carrier protein + Triacylglycerol (16:1(9Z)/16:1(9Z)/16:1(9Z))  (chloroplast)
   Genes: PHATRDRAFT_43469

1041. Acyl-ACP: diacylglycerol acyltransferase (16:1(9Z)/16:1(9Z)/18:1(9Z))
   Cis-octadec-11-enoyl-[acyl-carrier protein] (n-C18:1) + 1,2-Diacyl-sn-glycerol (dihexadec-9-enoyl, n-C16:1) → Acyl carrier protein + Triacylglycerol (16:1(9Z)/16:1(9Z)/18:1(9Z))  (chloroplast)
   Genes: PHATRDRAFT_43469

1042. Acyl-ACP: diacylglycerol acyltransferase (18:1(9Z)/16:0/16:0)
   Palmitoyl-ACP (n-C16:0ACP) + 1,2-Diacyl-sn-glycerol (1-(9Z)-octadecenoyl,2-hexadecanoyl, 18:1(9Z)/16:0) → Acyl carrier protein + Triacylglycerol (18:1(9Z)/16:0/16:0)  (chloroplast)
   Genes: PHATRDRAFT_43469

1043. Acyl-ACP: diacylglycerol acyltransferase (18:1(9Z)/16:0/16:1(9Z))
   Cis-hexadec-9-enoyl-[acyl-carrier protein] (n-C16:1) + 1,2-Diacyl-sn-glycerol (1-(9Z)-octadecenoyl,2-hexadecanoyl, 18:1(9Z)/16:0) → Acyl carrier protein + Triacylglycerol (18:1(9Z)/16:0/16:1(9Z))  (chloroplast)
   Genes: PHATRDRAFT_43469

1044. Acyl-ACP: diacylglycerol acyltransferase (18:1(9Z)/16:1(9Z)/16:1(9Z))
   Cis-hexadec-9-enoyl-[acyl-carrier protein] (n-C16:1) + 1,2-Diacyl-sn-glycerol (1-(9Z)-octadecenoyl,2-(9Z)-hexadecenoyl, 18:1(9Z)/16:1(9Z)) → Acyl carrier protein + Triacylglycerol (18:1(9Z)/16:1(9Z)/16:1(9Z))  (chloroplast)
   Genes: PHATRDRAFT_43469

1045. Acyl-ACP: diacylglycerol acyltransferase (18:1(9Z)/16:1(9Z)/18:1(9Z))
   Cis-octadec-11-enoyl-[acyl-carrier protein] (n-C18:1) + 1,2-Diacyl-sn-glycerol (1-(9Z)-octadecenoyl,2-(9Z)-hexadecenoyl, 18:1(9Z)/16:1(9Z)) → Acyl carrier protein + Triacylglycerol (18:1(9Z)/16:1(9Z)/18:1(9Z))  (chloroplast)
   Genes: PHATRDRAFT_43469

1046. Acyl-COA: diacylglycerol acyltransferase (16:1(9Z)/22:6(4Z,7Z,10Z,13Z,16Z,19Z)/16:4(6Z,9Z,12Z,15Z))
   1,2-Diacyl-sn-glycerol(16:1(9Z)/22:6(4Z,7Z,10Z,13Z,16Z,19Z)) + (6Z,9Z,12Z,15Z)-hexadecatetraenoyl-CoA (C16:4) → Coenzyme A + Triacylglycerol (16:1(9Z)/22:6(4Z,7Z,10Z,13Z,16Z,19Z)/16:4(6Z,9Z,12Z,15Z))  (cytosol)
   Genes: PHATRDRAFT_9794

1047. Acyl-COA: diacylglycerol acyltransferase (22:6(4Z,7Z,10Z,13Z,16Z,19Z)/20:5(5Z,8Z,11Z,14Z,17Z)/16:4(6Z,9Z,12Z,15Z))
   1,2-Diacyl-sn-glycerol(22:6(4Z,7Z,10Z,13Z,16Z,19Z)/20:5(5Z,8Z,11Z,14Z,17Z)) + (6Z,9Z,12Z,15Z)-hexadecatetraenoyl-CoA (C16:4) → Coenzyme A + Triacylglycerol (22:6(4Z,7Z,10Z,13Z,16Z,19Z)/20:5(5Z,8Z,11Z,14Z,17Z)/16:4(6Z,9Z,12Z,15Z))  (cytosol)
   Genes: PHATRDRAFT_9794

1048. Acyl-COA: diacylglycerol acyltransferase (14:0/20:5(5Z,8Z,11Z,14Z,17Z)/16:4(6Z,9Z,12Z,15Z))
   1,2-Diacyl-sn-glycerol(14:0/20:5(5Z,8Z,11Z,14Z,17Z)) + (6Z,9Z,12Z,15Z)-hexadecatetraenoyl-CoA (C16:4) → Coenzyme A + Triacylglycerol (14:0/20:5(5Z,8Z,11Z,14Z,17Z)/16:4(6Z,9Z,12Z,15Z))  (cytosol)
   Genes: PHATRDRAFT_9794

1049. Acyl-COA: diacylglycerol acyltransferase (16:1(9Z)/20:5(5Z,8Z,11Z,14Z,17Z)/16:4(6Z,9Z,12Z,15Z))
   1,2-Diacyl-sn-glycerol(16:1(9Z)/20:5(5Z,8Z,11Z,14Z,17Z)) + (6Z,9Z,12Z,15Z)-hexadecatetraenoyl-CoA (C16:4) → Coenzyme A + Triacylglycerol (16:1(9Z)/20:5(5Z,8Z,11Z,14Z,17Z)/16:4(6Z,9Z,12Z,15Z))  (cytosol)
   Genes: PHATRDRAFT_9794

1050. Acyl-COA: diacylglycerol acyltransferase (20:5(5Z,8Z,11Z,14Z,17Z)/20:5(5Z,8Z,11Z,14Z,17Z)/16:4(6Z,9Z,12Z,15Z))
   1,2-Diacyl-sn-glycerol(20:5(5Z,8Z,11Z,14Z,17Z)/20:5(5Z,8Z,11Z,14Z,17Z)) + (6Z,9Z,12Z,15Z)-hexadecatetraenoyl-CoA (C16:4) → Coenzyme A + Triacylglycerol (20:5(5Z,8Z,11Z,14Z,17Z)/20:5(5Z,8Z,11Z,14Z,17Z)/16:4(6Z,9Z,12Z,15Z))  (cytosol)
   Genes: PHATRDRAFT_9794

1051. Acyl-COA: diacylglycerol acyltransferase (16:1(9Z)/20:5(5Z,8Z,11Z,14Z,17Z)/16:3(6Z,9Z,12Z))
   (6Z,9Z,12Z)-hexadecatrienoyl-CoA (C16:3) + 1,2-Diacyl-sn-glycerol(16:1(9Z)/20:5(5Z,8Z,11Z,14Z,17Z)) → Coenzyme A + Triacylglycerol (16:1(9Z)/20:5(5Z,8Z,11Z,14Z,17Z)/16:3(6Z,9Z,12Z))  (cytosol)
   Genes: PHATRDRAFT_9794

1052. Acyl-COA: diacylglycerol acyltransferase (20:5(5Z,8Z,11Z,14Z,17Z)/20:5(5Z,8Z,11Z,14Z,17Z)/16:3(6Z,9Z,12Z))
   (6Z,9Z,12Z)-hexadecatrienoyl-CoA (C16:3) + 1,2-Diacyl-sn-glycerol(20:5(5Z,8Z,11Z,14Z,17Z)/20:5(5Z,8Z,11Z,14Z,17Z)) → Coenzyme A + Triacylglycerol (20:5(5Z,8Z,11Z,14Z,17Z)/20:5(5Z,8Z,11Z,14Z,17Z)/16:3(6Z,9Z,12Z))  (cytosol)
   Genes: PHATRDRAFT_9794

1053. Acyl-ACP: diacylglycerol acyltransferase (16:1(9Z)/16:0/16:0)
   Palmitoyl-ACP (n-C16:0ACP) + 1,2-Diacyl-sn-glycerol(16:1(9Z)/16:0) → Acyl carrier protein + Triacylglycerol (16:1(9Z)/16:0/16:0)  (chloroplast)
   Genes: PHATRDRAFT_43469

1054. Acyl-CoA: diacylglycerol acyltransferase (14:0/16:1(9Z)/16:1(9Z))
   Hexadecenoyl-CoA (n-C16:1CoA) + 1,2-Diacyl-sn-glycerol(14:0/16:1(9Z)) → Coenzyme A + Triacylglycerol (14:0/16:1(9Z)/16:1(9Z))  (cytosol)
   Genes: PHATRDRAFT_9794 or PHATRDRAFT_49462 or PHATRDRAFT_49544 or PHATRDRAFT_31662

1055. Acyl-CoA: diacylglycerol acyltransferase (14:0/16:1(9Z)/16:0)
   Palmitoyl-CoA (n-C16:0CoA) + 1,2-Diacyl-sn-glycerol(14:0/16:1(9Z)) → Coenzyme A + Triacylglycerol (14:0/16:1(9Z)/16:0)  (cytosol)
   Genes: PHATRDRAFT_9794 or PHATRDRAFT_49462 or PHATRDRAFT_49544 or PHATRDRAFT_31662

1056. Acyl-CoA: diacylglycerol acyltransferase (16:1(9Z)/16:0/16:0)
   Palmitoyl-CoA (n-C16:0CoA) + 1,2-Diacyl-sn-glycerol(16:1(9Z)/16:0) → Coenzyme A + Triacylglycerol (16:1(9Z)/16:0/16:0)  (cytosol)
   Genes: PHATRDRAFT_9794 or PHATRDRAFT_49462 or PHATRDRAFT_49544 or PHATRDRAFT_31662

1057. Acyl-CoA: diacylglycerol acyltransferase (16:1(9Z)/16:0/20:5(5Z,8Z,11Z,14Z,17Z))
   Timnodonyl coenzyme A + 1,2-Diacyl-sn-glycerol(16:1(9Z)/16:0) → Coenzyme A + Triacylglycerol (16:1(9Z)/16:0/20:5(5Z,8Z,11Z,14Z,17Z))  (cytosol)
   Genes: PHATRDRAFT_9794 or PHATRDRAFT_49462 or PHATRDRAFT_49544 or PHATRDRAFT_31662

1058. Phospholipid: diacylglycerol acyltransferase (14:0/16:1(9Z)/16:1(9Z))
   1,2-Diacyl-sn-glycerol(14:0/16:1(9Z)) + Phosphatidylcholine(14:0/16:1(9Z)) → 1-14:0-2-lysophosphatidylcholine + Triacylglycerol (14:0/16:1(9Z)/16:1(9Z))  (cytosol)
   Genes: PHATRDRAFT_49702

1059. Phospholipid: diacylglycerol acyltransferase (14:0/16:1(9Z)/16:1(9Z))
   1,2-Diacyl-sn-glycerol(14:0/16:1(9Z)) + Phosphatidylcholine(16:0/16:1(9Z)) → 1-16:0-2-lysophosphatidylcholine + Triacylglycerol (14:0/16:1(9Z)/16:1(9Z))  (cytosol)
   Genes: PHATRDRAFT_49702

1060. Phospholipid: diacylglycerol acyltransferase (14:0/16:1(9Z)/16:1(9Z))
   1,2-Diacyl-sn-glycerol(14:0/16:1(9Z)) + Phosphatidylcholine(16:1(9Z)/16:1(9Z)) → 1-16:1(9Z)-2-lysophosphatidylcholine + Triacylglycerol (14:0/16:1(9Z)/16:1(9Z))  (cytosol)
   Genes: PHATRDRAFT_49702

1061. Phospholipid: diacylglycerol acyltransferase (14:0/16:1(9Z)/16:1(9Z))
   1,2-Diacyl-sn-glycerol(14:0/16:1(9Z)) + Phosphatidylcholine(18:0/16:1(9Z)) → 1-18:0-2-lysophosphatidylcholine + Triacylglycerol (14:0/16:1(9Z)/16:1(9Z))  (cytosol)
   Genes: PHATRDRAFT_49702

1062. Phospholipid: diacylglycerol acyltransferase (14:0/16:1(9Z)/16:1(9Z))
   1,2-Diacyl-sn-glycerol(14:0/16:1(9Z)) + Phosphatidylcholine(18:1(9Z)/16:1(9Z)) → 1-18:1(9Z)-2-lysophosphatidylcholine + Triacylglycerol (14:0/16:1(9Z)/16:1(9Z))  (cytosol)
   Genes: PHATRDRAFT_49702

1063. Phospholipid: diacylglycerol acyltransferase (14:0/16:1(9Z)/16:1(9Z))
   1,2-Diacyl-sn-glycerol(14:0/16:1(9Z)) + Phosphatidylcholine(20:5(5Z,8Z,11Z,14Z,17Z)/16:1(9Z)) → 1-20:5(5Z,8Z,11Z,14Z,17Z)-2-lysophosphatidylcholine + Triacylglycerol (14:0/16:1(9Z)/16:1(9Z))  (cytosol)
   Genes: PHATRDRAFT_49702

1064. Phospholipid: diacylglycerol acyltransferase (14:0/16:1(9Z)/16:1(9Z))
   1,2-Diacyl-sn-glycerol(14:0/16:1(9Z)) + Phosphatidylcholine(22:6(4Z,7Z,10Z,13Z,16Z,19Z)/16:1(9Z)) → 1-22:6(4Z,7Z,10Z,13Z,16Z,19Z)-2-lysophosphatidylcholine + Triacylglycerol (14:0/16:1(9Z)/16:1(9Z))  (cytosol)
   Genes: PHATRDRAFT_49702

1065. Phospholipid: diacylglycerol acyltransferase (14:0/16:1(9Z)/16:1(9Z))
   1,2-Diacyl-sn-glycerol(14:0/16:1(9Z)) + Phosphatidylcholine(18:2(9Z,12Z)/16:1(9Z)) → 1-18:2(9Z,12Z)-2-lysophosphatidylcholine + Triacylglycerol (14:0/16:1(9Z)/16:1(9Z))  (cytosol)
   Genes: PHATRDRAFT_49702

1066. Phospholipid: diacylglycerol acyltransferase (14:0/16:1(9Z)/16:1(9Z))
   1,2-Diacyl-sn-glycerol(14:0/16:1(9Z)) + Phosphatidylethanolamine(14:0/16:1(9Z)) → 1-Acyl-sn-glycero-3-phosphoethanolamine (n-C14:0) + Triacylglycerol (14:0/16:1(9Z)/16:1(9Z))  (cytosol)
   Genes: PHATRDRAFT_49702

1067. Phospholipid: diacylglycerol acyltransferase (14:0/16:1(9Z)/16:1(9Z))
   1,2-Diacyl-sn-glycerol(14:0/16:1(9Z)) + Phosphatidylethanolamine(16:0/16:1(9Z)) → 1-Acyl-sn-glycero-3-phosphoethanolamine (n-C16:0) + Triacylglycerol (14:0/16:1(9Z)/16:1(9Z))  (cytosol)
   Genes: PHATRDRAFT_49702

1068. Phospholipid: diacylglycerol acyltransferase (14:0/16:1(9Z)/16:1(9Z))
   1,2-Diacyl-sn-glycerol(14:0/16:1(9Z)) + Phosphatidylethanolamine (dihexadec-9enoyl, n-C16:1) → 1-Acyl-sn-glycero-3-phosphoethanolamine (n-C16:1) + Triacylglycerol (14:0/16:1(9Z)/16:1(9Z))  (cytosol)
   Genes: PHATRDRAFT_49702

1069. Phospholipid: diacylglycerol acyltransferase (14:0/16:1(9Z)/16:1(9Z))
   1,2-Diacyl-sn-glycerol(14:0/16:1(9Z)) + Phosphatidylethanolamine(18:0/16:1(9Z)) → 1-Acyl-sn-glycero-3-phosphoethanolamine (n-C18:0) + Triacylglycerol (14:0/16:1(9Z)/16:1(9Z))  (cytosol)
   Genes: PHATRDRAFT_49702

1070. Phospholipid: diacylglycerol acyltransferase (14:0/16:1(9Z)/16:1(9Z))
   1,2-Diacyl-sn-glycerol(14:0/16:1(9Z)) + Phosphatidylethanolamine(18:1(9Z)/16:1(9Z)) → 1-Acyl-sn-glycero-3-phosphoethanolamine (n-C18:1) + Triacylglycerol (14:0/16:1(9Z)/16:1(9Z))  (cytosol)
   Genes: PHATRDRAFT_49702

1071. Phospholipid: diacylglycerol acyltransferase (14:0/16:1(9Z)/16:1(9Z))
   1,2-Diacyl-sn-glycerol(14:0/16:1(9Z)) + Phosphatidylethanolamine(20:5(5Z,8Z,11Z,14Z,17Z)/16:1(9Z)) → 1-20:5(5Z,8Z,11Z,14Z,17Z)-2-lysophosphatidylethanolamine + Triacylglycerol (14:0/16:1(9Z)/16:1(9Z))  (cytosol)
   Genes: PHATRDRAFT_49702

1072. Phospholipid: diacylglycerol acyltransferase (14:0/16:1(9Z)/16:1(9Z))
   1,2-Diacyl-sn-glycerol(14:0/16:1(9Z)) + Phosphatidylethanolamine(22:6(4Z,7Z,10Z,13Z,16Z,19Z)/16:1(9Z)) → 1-22:6(4Z,7Z,10Z,13Z,16Z,19Z)-2-lysophosphatidylethanolamine + Triacylglycerol (14:0/16:1(9Z)/16:1(9Z))  (cytosol)
   Genes: PHATRDRAFT_49702

1073. Phospholipid: diacylglycerol acyltransferase (14:0/16:1(9Z)/16:1(9Z))
   1,2-Diacyl-sn-glycerol(14:0/16:1(9Z)) + Phosphatidylethanolamine(18:2(9Z,12Z)/16:1(9Z)) → 1-18:2(9Z,12Z)-2-lysophosphatidylethanolamine + Triacylglycerol (14:0/16:1(9Z)/16:1(9Z))  (cytosol)
   Genes: PHATRDRAFT_49702

1074. Phospholipid: diacylglycerol acyltransferase (14:0/16:1(9Z)/16:0)
   1,2-Diacyl-sn-glycerol(14:0/16:1(9Z)) + Phosphatidylcholine(14:0/16:0) → 1-14:0-2-lysophosphatidylcholine + Triacylglycerol (14:0/16:1(9Z)/16:0)  (cytosol)
   Genes: PHATRDRAFT_49702

1075. Phospholipid: diacylglycerol acyltransferase (14:0/16:1(9Z)/16:0)
   1,2-Diacyl-sn-glycerol(14:0/16:1(9Z)) + Phosphatidylcholine(16:0/16:0) → 1-16:0-2-lysophosphatidylcholine + Triacylglycerol (14:0/16:1(9Z)/16:0)  (cytosol)
   Genes: PHATRDRAFT_49702

1076. Phospholipid: diacylglycerol acyltransferase (14:0/16:1(9Z)/16:0)
   1,2-Diacyl-sn-glycerol(14:0/16:1(9Z)) + Phosphatidylcholine(16:1(9Z)/16:0) → 1-16:1(9Z)-2-lysophosphatidylcholine + Triacylglycerol (14:0/16:1(9Z)/16:0)  (cytosol)
   Genes: PHATRDRAFT_49702

1077. Phospholipid: diacylglycerol acyltransferase (14:0/16:1(9Z)/16:0)
   1,2-Diacyl-sn-glycerol(14:0/16:1(9Z)) + Phosphatidylcholine(18:0/16:0) → 1-18:0-2-lysophosphatidylcholine + Triacylglycerol (14:0/16:1(9Z)/16:0)  (cytosol)
   Genes: PHATRDRAFT_49702

1078. Phospholipid: diacylglycerol acyltransferase (14:0/16:1(9Z)/16:0)
   1,2-Diacyl-sn-glycerol(14:0/16:1(9Z)) + Phosphatidylcholine(18:1(9Z)/16:0) → 1-18:1(9Z)-2-lysophosphatidylcholine + Triacylglycerol (14:0/16:1(9Z)/16:0)  (cytosol)
   Genes: PHATRDRAFT_49702

1079. Phospholipid: diacylglycerol acyltransferase (14:0/16:1(9Z)/16:0)
   1,2-Diacyl-sn-glycerol(14:0/16:1(9Z)) + Phosphatidylcholine(20:5(5Z,8Z,11Z,14Z,17Z)/16:0) → 1-20:5(5Z,8Z,11Z,14Z,17Z)-2-lysophosphatidylcholine + Triacylglycerol (14:0/16:1(9Z)/16:0)  (cytosol)
   Genes: PHATRDRAFT_49702

1080. Phospholipid: diacylglycerol acyltransferase (14:0/16:1(9Z)/16:0)
   1,2-Diacyl-sn-glycerol(14:0/16:1(9Z)) + Phosphatidylcholine(22:6(4Z,7Z,10Z,13Z,16Z,19Z)/16:0) → 1-22:6(4Z,7Z,10Z,13Z,16Z,19Z)-2-lysophosphatidylcholine + Triacylglycerol (14:0/16:1(9Z)/16:0)  (cytosol)
   Genes: PHATRDRAFT_49702

1081. Phospholipid: diacylglycerol acyltransferase (14:0/16:1(9Z)/16:0)
   1,2-Diacyl-sn-glycerol(14:0/16:1(9Z)) + Phosphatidylcholine(18:2(9Z,12Z)/16:0) → 1-18:2(9Z,12Z)-2-lysophosphatidylcholine + Triacylglycerol (14:0/16:1(9Z)/16:0)  (cytosol)
   Genes: PHATRDRAFT_49702

1082. Phospholipid: diacylglycerol acyltransferase (14:0/16:1(9Z)/16:0)
   1,2-Diacyl-sn-glycerol(14:0/16:1(9Z)) + Phosphatidylethanolamine(14:0/16:0) → 1-Acyl-sn-glycero-3-phosphoethanolamine (n-C14:0) + Triacylglycerol (14:0/16:1(9Z)/16:0)  (cytosol)
   Genes: PHATRDRAFT_49702

1083. Phospholipid: diacylglycerol acyltransferase (14:0/16:1(9Z)/16:0)
   1,2-Diacyl-sn-glycerol(14:0/16:1(9Z)) + Phosphatidylethanolamine (dihexadecanoyl, n-C16:0) → 1-Acyl-sn-glycero-3-phosphoethanolamine (n-C16:0) + Triacylglycerol (14:0/16:1(9Z)/16:0)  (cytosol)
   Genes: PHATRDRAFT_49702

1084. Phospholipid: diacylglycerol acyltransferase (14:0/16:1(9Z)/16:0)
   1,2-Diacyl-sn-glycerol(14:0/16:1(9Z)) + Phosphatidylethanolamine(16:1(9Z)/16:0) → 1-Acyl-sn-glycero-3-phosphoethanolamine (n-C16:1) + Triacylglycerol (14:0/16:1(9Z)/16:0)  (cytosol)
   Genes: PHATRDRAFT_49702

1085. Phospholipid: diacylglycerol acyltransferase (14:0/16:1(9Z)/16:0)
   1,2-Diacyl-sn-glycerol(14:0/16:1(9Z)) + Phosphatidylethanolamine(18:0/16:0) → 1-Acyl-sn-glycero-3-phosphoethanolamine (n-C18:0) + Triacylglycerol (14:0/16:1(9Z)/16:0)  (cytosol)
   Genes: PHATRDRAFT_49702

1086. Phospholipid: diacylglycerol acyltransferase (14:0/16:1(9Z)/16:0)
   1,2-Diacyl-sn-glycerol(14:0/16:1(9Z)) + Phosphatidylethanolamine(18:1(9Z)/16:0) → 1-Acyl-sn-glycero-3-phosphoethanolamine (n-C18:1) + Triacylglycerol (14:0/16:1(9Z)/16:0)  (cytosol)
   Genes: PHATRDRAFT_49702

1087. Phospholipid: diacylglycerol acyltransferase (14:0/16:1(9Z)/16:0)
   1,2-Diacyl-sn-glycerol(14:0/16:1(9Z)) + Phosphatidylethanolamine(20:5(5Z,8Z,11Z,14Z,17Z)/16:0) → 1-20:5(5Z,8Z,11Z,14Z,17Z)-2-lysophosphatidylethanolamine + Triacylglycerol (14:0/16:1(9Z)/16:0)  (cytosol)
   Genes: PHATRDRAFT_49702

1088. Phospholipid: diacylglycerol acyltransferase (14:0/16:1(9Z)/16:0)
   1,2-Diacyl-sn-glycerol(14:0/16:1(9Z)) + Phosphatidylethanolamine(22:6(4Z,7Z,10Z,13Z,16Z,19Z)/16:0) → 1-22:6(4Z,7Z,10Z,13Z,16Z,19Z)-2-lysophosphatidylethanolamine + Triacylglycerol (14:0/16:1(9Z)/16:0)  (cytosol)
   Genes: PHATRDRAFT_49702

1089. Phospholipid: diacylglycerol acyltransferase (14:0/16:1(9Z)/16:0)
   1,2-Diacyl-sn-glycerol(14:0/16:1(9Z)) + Phosphatidylethanolamine(18:2(9Z,12Z)/16:0) → 1-18:2(9Z,12Z)-2-lysophosphatidylethanolamine + Triacylglycerol (14:0/16:1(9Z)/16:0)  (cytosol)
   Genes: PHATRDRAFT_49702

1090. Phospholipid: diacylglycerol acyltransferase (16:1(9Z)/16:0/16:0)
   1,2-Diacyl-sn-glycerol(16:1(9Z)/16:0) + Phosphatidylcholine(14:0/16:0) → 1-14:0-2-lysophosphatidylcholine + Triacylglycerol (16:1(9Z)/16:0/16:0)  (cytosol)
   Genes: PHATRDRAFT_49702

1091. Phospholipid: diacylglycerol acyltransferase (16:1(9Z)/16:0/16:0)
   1,2-Diacyl-sn-glycerol(16:1(9Z)/16:0) + Phosphatidylcholine(16:0/16:0) → 1-16:0-2-lysophosphatidylcholine + Triacylglycerol (16:1(9Z)/16:0/16:0)  (cytosol)
   Genes: PHATRDRAFT_49702

1092. Phospholipid: diacylglycerol acyltransferase (16:1(9Z)/16:0/16:0)
   1,2-Diacyl-sn-glycerol(16:1(9Z)/16:0) + Phosphatidylcholine(16:1(9Z)/16:0) → 1-16:1(9Z)-2-lysophosphatidylcholine + Triacylglycerol (16:1(9Z)/16:0/16:0)  (cytosol)
   Genes: PHATRDRAFT_49702

1093. Phospholipid: diacylglycerol acyltransferase (16:1(9Z)/16:0/16:0)
   1,2-Diacyl-sn-glycerol(16:1(9Z)/16:0) + Phosphatidylcholine(18:0/16:0) → 1-18:0-2-lysophosphatidylcholine + Triacylglycerol (16:1(9Z)/16:0/16:0)  (cytosol)
   Genes: PHATRDRAFT_49702

1094. Phospholipid: diacylglycerol acyltransferase (16:1(9Z)/16:0/16:0)
   1,2-Diacyl-sn-glycerol(16:1(9Z)/16:0) + Phosphatidylcholine(18:1(9Z)/16:0) → 1-18:1(9Z)-2-lysophosphatidylcholine + Triacylglycerol (16:1(9Z)/16:0/16:0)  (cytosol)
   Genes: PHATRDRAFT_49702

1095. Phospholipid: diacylglycerol acyltransferase (16:1(9Z)/16:0/16:0)
   1,2-Diacyl-sn-glycerol(16:1(9Z)/16:0) + Phosphatidylcholine(20:5(5Z,8Z,11Z,14Z,17Z)/16:0) → 1-20:5(5Z,8Z,11Z,14Z,17Z)-2-lysophosphatidylcholine + Triacylglycerol (16:1(9Z)/16:0/16:0)  (cytosol)
   Genes: PHATRDRAFT_49702

1096. Phospholipid: diacylglycerol acyltransferase (16:1(9Z)/16:0/16:0)
   1,2-Diacyl-sn-glycerol(16:1(9Z)/16:0) + Phosphatidylcholine(22:6(4Z,7Z,10Z,13Z,16Z,19Z)/16:0) → 1-22:6(4Z,7Z,10Z,13Z,16Z,19Z)-2-lysophosphatidylcholine + Triacylglycerol (16:1(9Z)/16:0/16:0)  (cytosol)
   Genes: PHATRDRAFT_49702

1097. Phospholipid: diacylglycerol acyltransferase (16:1(9Z)/16:0/16:0)
   1,2-Diacyl-sn-glycerol(16:1(9Z)/16:0) + Phosphatidylcholine(18:2(9Z,12Z)/16:0) → 1-18:2(9Z,12Z)-2-lysophosphatidylcholine + Triacylglycerol (16:1(9Z)/16:0/16:0)  (cytosol)
   Genes: PHATRDRAFT_49702

1098. Phospholipid: diacylglycerol acyltransferase (16:1(9Z)/16:0/16:0)
   1,2-Diacyl-sn-glycerol(16:1(9Z)/16:0) + Phosphatidylethanolamine(14:0/16:0) → 1-Acyl-sn-glycero-3-phosphoethanolamine (n-C14:0) + Triacylglycerol (16:1(9Z)/16:0/16:0)  (cytosol)
   Genes: PHATRDRAFT_49702

1099. Phospholipid: diacylglycerol acyltransferase (16:1(9Z)/16:0/16:0)
   1,2-Diacyl-sn-glycerol(16:1(9Z)/16:0) + Phosphatidylethanolamine (dihexadecanoyl, n-C16:0) → 1-Acyl-sn-glycero-3-phosphoethanolamine (n-C16:0) + Triacylglycerol (16:1(9Z)/16:0/16:0)  (cytosol)
   Genes: PHATRDRAFT_49702

1100. Phospholipid: diacylglycerol acyltransferase (16:1(9Z)/16:0/16:0)
   1,2-Diacyl-sn-glycerol(16:1(9Z)/16:0) + Phosphatidylethanolamine(16:1(9Z)/16:0) → 1-Acyl-sn-glycero-3-phosphoethanolamine (n-C16:1) + Triacylglycerol (16:1(9Z)/16:0/16:0)  (cytosol)
   Genes: PHATRDRAFT_49702

1101. Phospholipid: diacylglycerol acyltransferase (16:1(9Z)/16:0/16:0)
   1,2-Diacyl-sn-glycerol(16:1(9Z)/16:0) + Phosphatidylethanolamine(18:0/16:0) → 1-Acyl-sn-glycero-3-phosphoethanolamine (n-C18:0) + Triacylglycerol (16:1(9Z)/16:0/16:0)  (cytosol)
   Genes: PHATRDRAFT_49702

1102. Phospholipid: diacylglycerol acyltransferase (16:1(9Z)/16:0/16:0)
   1,2-Diacyl-sn-glycerol(16:1(9Z)/16:0) + Phosphatidylethanolamine(18:1(9Z)/16:0) → 1-Acyl-sn-glycero-3-phosphoethanolamine (n-C18:1) + Triacylglycerol (16:1(9Z)/16:0/16:0)  (cytosol)
   Genes: PHATRDRAFT_49702

1103. Phospholipid: diacylglycerol acyltransferase (16:1(9Z)/16:0/16:0)
   1,2-Diacyl-sn-glycerol(16:1(9Z)/16:0) + Phosphatidylethanolamine(20:5(5Z,8Z,11Z,14Z,17Z)/16:0) → 1-20:5(5Z,8Z,11Z,14Z,17Z)-2-lysophosphatidylethanolamine + Triacylglycerol (16:1(9Z)/16:0/16:0)  (cytosol)
   Genes: PHATRDRAFT_49702

1104. Phospholipid: diacylglycerol acyltransferase (16:1(9Z)/16:0/16:0)
   1,2-Diacyl-sn-glycerol(16:1(9Z)/16:0) + Phosphatidylethanolamine(22:6(4Z,7Z,10Z,13Z,16Z,19Z)/16:0) → 1-22:6(4Z,7Z,10Z,13Z,16Z,19Z)-2-lysophosphatidylethanolamine + Triacylglycerol (16:1(9Z)/16:0/16:0)  (cytosol)
   Genes: PHATRDRAFT_49702

1105. Phospholipid: diacylglycerol acyltransferase (16:1(9Z)/16:0/16:0)
   1,2-Diacyl-sn-glycerol(16:1(9Z)/16:0) + Phosphatidylethanolamine(18:2(9Z,12Z)/16:0) → 1-18:2(9Z,12Z)-2-lysophosphatidylethanolamine + Triacylglycerol (16:1(9Z)/16:0/16:0)  (cytosol)
   Genes: PHATRDRAFT_49702

1106. Phospholipid: diacylglycerol acyltransferase (16:1(9Z)/16:0/20:5(5Z,8Z,11Z,14Z,17Z))
   1,2-Diacyl-sn-glycerol(16:1(9Z)/16:0) + Phosphatidylcholine(14:0/20:5(5Z,8Z,11Z,14Z,17Z)) → 1-14:0-2-lysophosphatidylcholine + Triacylglycerol (16:1(9Z)/16:0/20:5(5Z,8Z,11Z,14Z,17Z))  (cytosol)
   Genes: PHATRDRAFT_49702

1107. Phospholipid: diacylglycerol acyltransferase (16:1(9Z)/16:0/20:5(5Z,8Z,11Z,14Z,17Z))
   1,2-Diacyl-sn-glycerol(16:1(9Z)/16:0) + Phosphatidylcholine(16:0/20:5(5Z,8Z,11Z,14Z,17Z)) → 1-16:0-2-lysophosphatidylcholine + Triacylglycerol (16:1(9Z)/16:0/20:5(5Z,8Z,11Z,14Z,17Z))  (cytosol)
   Genes: PHATRDRAFT_49702

1108. Phospholipid: diacylglycerol acyltransferase (16:1(9Z)/16:0/20:5(5Z,8Z,11Z,14Z,17Z))
   1,2-Diacyl-sn-glycerol(16:1(9Z)/16:0) + Phosphatidylcholine(16:1(9Z)/20:5(5Z,8Z,11Z,14Z,17Z)) → 1-16:1(9Z)-2-lysophosphatidylcholine + Triacylglycerol (16:1(9Z)/16:0/20:5(5Z,8Z,11Z,14Z,17Z))  (cytosol)
   Genes: PHATRDRAFT_49702

1109. Phospholipid: diacylglycerol acyltransferase (16:1(9Z)/16:0/20:5(5Z,8Z,11Z,14Z,17Z))
   1,2-Diacyl-sn-glycerol(16:1(9Z)/16:0) + Phosphatidylcholine(18:0/20:5(5Z,8Z,11Z,14Z,17Z)) → 1-18:0-2-lysophosphatidylcholine + Triacylglycerol (16:1(9Z)/16:0/20:5(5Z,8Z,11Z,14Z,17Z))  (cytosol)
   Genes: PHATRDRAFT_49702

1110. Phospholipid: diacylglycerol acyltransferase (16:1(9Z)/16:0/20:5(5Z,8Z,11Z,14Z,17Z))
   1,2-Diacyl-sn-glycerol(16:1(9Z)/16:0) + Phosphatidylcholine(18:1(9Z)/20:5(5Z,8Z,11Z,14Z,17Z)) → 1-18:1(9Z)-2-lysophosphatidylcholine + Triacylglycerol (16:1(9Z)/16:0/20:5(5Z,8Z,11Z,14Z,17Z))  (cytosol)
   Genes: PHATRDRAFT_49702

1111. Phospholipid: diacylglycerol acyltransferase (16:1(9Z)/16:0/20:5(5Z,8Z,11Z,14Z,17Z))
   1,2-Diacyl-sn-glycerol(16:1(9Z)/16:0) + Phosphatidylcholine(20:5(5Z,8Z,11Z,14Z,17Z)/20:5(5Z,8Z,11Z,14Z,17Z)) → 1-20:5(5Z,8Z,11Z,14Z,17Z)-2-lysophosphatidylcholine + Triacylglycerol (16:1(9Z)/16:0/20:5(5Z,8Z,11Z,14Z,17Z))  (cytosol)
   Genes: PHATRDRAFT_49702

1112. Phospholipid: diacylglycerol acyltransferase (16:1(9Z)/16:0/20:5(5Z,8Z,11Z,14Z,17Z))
   1,2-Diacyl-sn-glycerol(16:1(9Z)/16:0) + Phosphatidylcholine(22:6(4Z,7Z,10Z,13Z,16Z,19Z)/20:5(5Z,8Z,11Z,14Z,17Z)) → 1-22:6(4Z,7Z,10Z,13Z,16Z,19Z)-2-lysophosphatidylcholine + Triacylglycerol (16:1(9Z)/16:0/20:5(5Z,8Z,11Z,14Z,17Z))  (cytosol)
   Genes: PHATRDRAFT_49702

1113. Phospholipid: diacylglycerol acyltransferase (16:1(9Z)/16:0/20:5(5Z,8Z,11Z,14Z,17Z))
   1,2-Diacyl-sn-glycerol(16:1(9Z)/16:0) + Phosphatidylcholine(18:2(9Z,12Z)/20:5(5Z,8Z,11Z,14Z,17Z)) → 1-18:2(9Z,12Z)-2-lysophosphatidylcholine + Triacylglycerol (16:1(9Z)/16:0/20:5(5Z,8Z,11Z,14Z,17Z))  (cytosol)
   Genes: PHATRDRAFT_49702

1114. Phospholipid: diacylglycerol acyltransferase (16:1(9Z)/16:0/20:5(5Z,8Z,11Z,14Z,17Z))
   1,2-Diacyl-sn-glycerol(16:1(9Z)/16:0) + Phosphatidylethanolamine(14:0/20:5(5Z,8Z,11Z,14Z,17Z)) → 1-Acyl-sn-glycero-3-phosphoethanolamine (n-C14:0) + Triacylglycerol (16:1(9Z)/16:0/20:5(5Z,8Z,11Z,14Z,17Z))  (cytosol)
   Genes: PHATRDRAFT_49702

1115. Phospholipid: diacylglycerol acyltransferase (16:1(9Z)/16:0/20:5(5Z,8Z,11Z,14Z,17Z))
   1,2-Diacyl-sn-glycerol(16:1(9Z)/16:0) + Phosphatidylethanolamine(16:0/20:5(5Z,8Z,11Z,14Z,17Z)) → 1-Acyl-sn-glycero-3-phosphoethanolamine (n-C16:0) + Triacylglycerol (16:1(9Z)/16:0/20:5(5Z,8Z,11Z,14Z,17Z))  (cytosol)
   Genes: PHATRDRAFT_49702

1116. Phospholipid: diacylglycerol acyltransferase (16:1(9Z)/16:0/20:5(5Z,8Z,11Z,14Z,17Z))
   1,2-Diacyl-sn-glycerol(16:1(9Z)/16:0) + Phosphatidylethanolamine(16:1(9Z)/20:5(5Z,8Z,11Z,14Z,17Z)) → 1-Acyl-sn-glycero-3-phosphoethanolamine (n-C16:1) + Triacylglycerol (16:1(9Z)/16:0/20:5(5Z,8Z,11Z,14Z,17Z))  (cytosol)
   Genes: PHATRDRAFT_49702

1117. Phospholipid: diacylglycerol acyltransferase (16:1(9Z)/16:0/20:5(5Z,8Z,11Z,14Z,17Z))
   1,2-Diacyl-sn-glycerol(16:1(9Z)/16:0) + Phosphatidylethanolamine(18:0/20:5(5Z,8Z,11Z,14Z,17Z)) → 1-Acyl-sn-glycero-3-phosphoethanolamine (n-C18:0) + Triacylglycerol (16:1(9Z)/16:0/20:5(5Z,8Z,11Z,14Z,17Z))  (cytosol)
   Genes: PHATRDRAFT_49702

1118. Phospholipid: diacylglycerol acyltransferase (16:1(9Z)/16:0/20:5(5Z,8Z,11Z,14Z,17Z))
   1,2-Diacyl-sn-glycerol(16:1(9Z)/16:0) + Phosphatidylethanolamine(18:1(9Z)/20:5(5Z,8Z,11Z,14Z,17Z)) → 1-Acyl-sn-glycero-3-phosphoethanolamine (n-C18:1) + Triacylglycerol (16:1(9Z)/16:0/20:5(5Z,8Z,11Z,14Z,17Z))  (cytosol)
   Genes: PHATRDRAFT_49702

1119. Phospholipid: diacylglycerol acyltransferase (16:1(9Z)/16:0/20:5(5Z,8Z,11Z,14Z,17Z))
   1,2-Diacyl-sn-glycerol(16:1(9Z)/16:0) + Phosphatidylethanolamine(20:5(5Z,8Z,11Z,14Z,17Z)/20:5(5Z,8Z,11Z,14Z,17Z)) → 1-20:5(5Z,8Z,11Z,14Z,17Z)-2-lysophosphatidylethanolamine + Triacylglycerol (16:1(9Z)/16:0/20:5(5Z,8Z,11Z,14Z,17Z))  (cytosol)
   Genes: PHATRDRAFT_49702

1120. Phospholipid: diacylglycerol acyltransferase (16:1(9Z)/16:0/20:5(5Z,8Z,11Z,14Z,17Z))
   1,2-Diacyl-sn-glycerol(16:1(9Z)/16:0) + Phosphatidylethanolamine(22:6(4Z,7Z,10Z,13Z,16Z,19Z)/20:5(5Z,8Z,11Z,14Z,17Z)) → 1-22:6(4Z,7Z,10Z,13Z,16Z,19Z)-2-lysophosphatidylethanolamine + Triacylglycerol (16:1(9Z)/16:0/20:5(5Z,8Z,11Z,14Z,17Z))  (cytosol)
   Genes: PHATRDRAFT_49702

1121. Phospholipid: diacylglycerol acyltransferase (16:1(9Z)/16:0/20:5(5Z,8Z,11Z,14Z,17Z))
   1,2-Diacyl-sn-glycerol(16:1(9Z)/16:0) + Phosphatidylethanolamine(18:2(9Z,12Z)/20:5(5Z,8Z,11Z,14Z,17Z)) → 1-18:2(9Z,12Z)-2-lysophosphatidylethanolamine + Triacylglycerol (16:1(9Z)/16:0/20:5(5Z,8Z,11Z,14Z,17Z))  (cytosol)
   Genes: PHATRDRAFT_49702